Lreu_LR17 (Lactobacillus_reuteri_MM41A_GEM): Pyrimidine metabolism
Organism: Limosilactobacillus reuteri
3 reactions and 2 genes.
The model file names no subsystems; reactions are grouped by the subsystem or pathway that their identifiers have in BiGG, VMH, KEGG or MetaCyc, so a group may be only a fragment of its pathway.

1. Pyrimidine-nucleoside phosphorylase (cytosine) (PYNP1), EC 2.4.2.2
   Cytosine + Alpha-D-Ribose 1-phosphate <-> Cytidine + Phosphate  (cytosol)
   Genes: DKZ25_06355

2. ITP:cytidine 5'-phosphotransferase (ITCY), EC 2.7.1.48
   Cytidine + ITP -> CMP + H+ + IDP  (cytosol)
   Genes: DKZ25_00970

3. Uridine kinase (ITP:Uridine) (URIK3), EC 2.7.1.48
   ITP + Uridine -> H+ + IDP + UMP  (cytosol)
   Genes: DKZ25_00970

Genes: DKZ25_00970, DKZ25_06355